One subsystem of AGORA2 Bacillus cereus biovar anthracis str CI, a genome-scale metabolic model of Bacillus cereus biovar anthracis str CI, version 2.01: 21 reactions and 34 genes.

1. 4-imidazolone-5-propanoate:oxygen oxidoreductase
   Hydrogen peroxide + Hydantoin-5-propionate <=> 4-Imidazolone-5-propanoate + H2O + O2  (cytosol)
   Genes: WP_000939590.1

2. Imidazolonepropionase, EC 3.5.2.7
   4-Imidazolone-5-propanoate + H2O => N-Formimidoyl-L-glutamate + H+  (cytosol)
   Genes: (WP_000887565.1 or BACI_RS17910) or (WP_000054637.1 or BACI_RS01030 or WP_000711570.1)

3. formimidoylglutamase, EC 3.5.3.8
   N-Formimidoyl-L-glutamate + H2O + H+ => Formamide + L-glutamate  (cytosol)
   Genes: BACI_RS17905 or BACI_RS01775

4. Histidinol-phosphate aminotransferase (EC 2.6.1.9)
   2-Oxoglutarate + L-Histidinol phosphate <=> L-glutamate + 3-(Imidazol-4-yl)-2-oxopropyl phosphate  (cytosol)
   Genes: 637380.6.1825_9.peg or 637380.6.3248_9.peg

5. Glutamate Formimidoyltransferase, EC 2.1.2.5, 4.3.1.4
   N-Formimidoyl-L-glutamate + H+ + 5,6,7,8-Tetrahydrofolate => 5-Formiminotetrahydrofolate + L-glutamate  (cytosol)

6. ATP phosphoribosyltransferase, EC 2.4.2.17
   ATP + 5-Phospho-alpha-D-ribose 1-diphosphate => Diphosphate + 1-(5-Phosphoribosyl)-ATP  (cytosol)
   Genes: 637380.6.1711_2.peg

7. phosphoribosyl-ATP pyrophosphatase, EC 3.6.1.31
   H2O + 1-(5-Phosphoribosyl)-ATP => H+ + Diphosphate + 1-(5-Phosphoribosyl)-AMP  (cytosol)
   Genes: 637380.6.1719_4.peg

8. phosphoribosyl-AMP cyclohydrolase, EC 3.5.4.19
   H2O + 1-(5-Phosphoribosyl)-AMP => 1-(5-Phosphoribosyl)-5-[(5-phosphoribosylamino)methylideneamino]imidazole-4-carboxamide  (cytosol)
   Genes: 637380.6.1718_5.peg

9. 1-(5-phosphoribosyl)-5-[(5-phosphoribosylamino)methylideneamino)imidazole-4-carboxamide isomerase, EC 5.3.1.16
   1-(5-Phosphoribosyl)-5-[(5-phosphoribosylamino)methylideneamino]imidazole-4-carboxamide <=> 5-[(5-phospho-1-deoxyribulos-1-ylamino)methylideneamino]-1-(5-phosphoribosyl)imidazole-4-carboxamide  (cytosol)
   Genes: 637380.6.1716_6.peg

10. Imidazole-glycerol-3-phosphate synthase, EC 2.4.2.-
   L-glutamine + 5-[(5-phospho-1-deoxyribulos-1-ylamino)methylideneamino]-1-(5-phosphoribosyl)imidazole-4-carboxamide => 5-Amino-1-(5-Phospho-D-ribosyl)imidazole-4-carboxamide + D-erythro-1-(Imidazol-4-yl)glycerol 3-phosphate + L-glutamate + H+  (cytosol)
   Genes: 637380.6.1715_7.peg

11. imidazoleglycerol-phosphate dehydratase, EC 4.2.1.19
   D-erythro-1-(Imidazol-4-yl)glycerol 3-phosphate => H2O + 3-(Imidazol-4-yl)-2-oxopropyl phosphate  (cytosol)
   Genes: 637380.6.1714_8.peg

12. histidinol-phosphatase, EC 3.1.3.15
   H2O + L-Histidinol phosphate => L-Histidinol + phosphate  (cytosol)
   Genes: 637380.6.1720_11.peg

13. histidinol dehydrogenase, EC 1.1.1.23
   H2O + L-Histidinol + 2 NAD+ => 3 H+ + L-histidine + 2 NADH  (cytosol)
   Genes: 637380.6.1713_15.peg

14. Formation of Methyl-Histidine
   S-Adenosyl-L-methionine + L-histidine <=> 3-Methylhistidine + S-Adenosyl-L-homocysteine + H+  (cytosol)
   Genes: WP_000444380.1 or BACI_RS06285

15. Histidase, EC 4.3.1.3
   L-histidine => Ammonium + Urocanate  (cytosol)
   Genes: WP_000631847.1 or BACI_RS17920

16. Urocanase, EC 4.2.1.49
   H2O + Urocanate => 4-Imidazolone-5-propanoate  (cytosol)
   Genes: BACI_RS17915 or WP_000416951.1

17. L-histidinol:NAD+ oxidoreductase
   L-Histidinol + NAD+ <=> H+ + L-Histidinal + NADH  (cytosol)
   Genes: (WP_000406994.1 or BACI_RS07275 or WP_000490297.1) or (BACI_RS07275 or WP_000490297.1 or WP_000406994.1)

18. L-histidinal:NAD+ oxidoreductase
   H2O + L-Histidinal + NAD+ => 2 H+ + L-histidine + NADH  (cytosol)
   Genes: (BACI_RS07275 or WP_000490297.1 or WP_000406994.1) or (WP_000490297.1 or BACI_RS07275 or WP_000406994.1)

19. Imidazole Acetaldeyde Dehydrogenase, EC 1.2.1.3
   H2O + imidazole-4-acetaldehyde + NAD+ => 2 H+ + imidazol-4-ylacetate + NADH  (cytosol)
   Genes: BACI_RS06640 or WP_000716441.1 or WP_000116801.1 or BACI_RS17410

20. iad[c] amidohydrolase, EC 3.5.1.4
   H2O + Indole-3-acetamide => indole-3-acetate + Ammonium  (cytosol)
   Genes: BACI_RS19875

21. N-Formyl-L-aspartate amidohydrolase
   H2O + N-Formyl-L-aspartate <=> L-aspartate + Formate  (cytosol)
   Genes: BACI_RS00200 or BACI_RS11075

Genes: WP_000444380.1, BACI_RS06285, WP_000939590.1, 637380.6.1711_2.peg, BACI_RS17905, BACI_RS01775, WP_000631847.1, BACI_RS17920, 637380.6.1713_15.peg, WP_000406994.1, BACI_RS07275, WP_000490297.1, 637380.6.1720_11.peg, 637380.6.1825_9.peg, 637380.6.3248_9.peg, 637380.6.1715_7.peg, 637380.6.1714_8.peg, BACI_RS06640, WP_000716441.1, WP_000116801.1, BACI_RS17410, BACI_RS19875, WP_000887565.1, BACI_RS17910, WP_000054637.1, BACI_RS01030, WP_000711570.1, BACI_RS00200, BACI_RS11075, 637380.6.1718_5.peg, 637380.6.1719_4.peg, 637380.6.1716_6.peg, BACI_RS17915, WP_000416951.1

Subsystem: Histidine metabolism